A KEGG organism pathway
Organism: Abyssibius alkaniclasticus (Prokaryotes > Bacteria > Alphaproteobacteria > Abyssibius)
Genes are placed on KEGG's reference pathway by orthology. The organism may not use every step.
Only part of this genome's gene assignments is listed here. (part 5 of 6)

[Further reactions]
gamma-L-Glutamylputrescine <=> gamma-Glutamyl-gamma-aminobutyraldehyde. gamma-L-Glutamylputrescine + H2O + Oxygen <=> gamma-Glutamyl-gamma-aminobutyraldehyde + Ammonia + Hydrogen peroxide (R07415, EC 1.4.3.-). Catalysed by gamma-glutamylputrescine oxidase: LGT41_0007755.
(R)-2-Methylmalate <=> 2-Methylmaleate. (R)-2-Methylmalate <=> 2-Methylmaleate + H2O (R03896, EC 4.2.1.35). Catalysed by 3-isopropylmalate/(R)-2-methylmalate dehydratase large subunit: leuC; 3-isopropylmalate/(R)-2-methylmalate dehydratase small subunit: leuD.
2-Methylmaleate <=> D-erythro-3-Methylmalate. 2-Methylmaleate + H2O <=> D-erythro-3-Methylmalate (R03898, EC 4.2.1.35). Catalysed by 3-isopropylmalate/(R)-2-methylmalate dehydratase large subunit: leuC; 3-isopropylmalate/(R)-2-methylmalate dehydratase small subunit: leuD.
UDP-2-acetamido-2,6-dideoxy-beta-L-talose <=> UDP-N-acetyl-beta-L-fucosamine (R10676, EC 5.1.3.28). Catalysed by UDP-N-acetyl-L-fucosamine synthase: wecB (LGT41_0010480).
2,5-Dioxopentanoate <=> 2-Oxoglutarate. 2,5-Dioxopentanoate + NADP+ + H2O <=> 2-Oxoglutarate + NADPH + H+ (R00264, EC 1.2.1.3). Catalysed by aldehyde dehydrogenase (NAD+): LGT41_0007285, LGT41_0008305, LGT41_0008325, LGT41_0014315.
(S)-1-Pyrroline-5-carboxylate <=> L-Proline. L-Proline + NAD+ <=> (S)-1-Pyrroline-5-carboxylate + NADH + H+ (R01248, EC 1.5.1.2). Catalysed by pyrroline-5-carboxylate reductase: proC.
N-Acetylmuramic acid alpha-1-phosphate <=> UDP-N-acetylmuramate. N-Acetylmuramic acid alpha-1-phosphate + UTP <=> UDP-N-acetylmuramate + Diphosphate (R11025, EC 2.7.7.99). Catalysed by N-acetyl-alpha-D-muramate 1-phosphate uridylyltransferase: LGT41_0004565.
Phenylpyruvate <=> L-Phenylalanine. L-Phenylalanine + 2-Oxoglutarate <=> Phenylpyruvate + L-Glutamate (R00694, EC 2.6.1.57). Catalysed by aromatic-amino-acid transaminase: LGT41_0006500.
Prephenate <=> 3-(4-Hydroxyphenyl)pyruvate. Prephenate + NAD+ <=> 3-(4-Hydroxyphenyl)pyruvate + CO2 + NADH + H+ (R01728, EC 1.3.1.12). Catalysed by cyclohexadieny/prephenate dehydrogenase: LGT41_0001735.
4-Aminobutanoate <=> Succinate semialdehyde. 4-Aminobutanoate + 2-Oxoglutarate <=> Succinate semialdehyde + L-Glutamate (R01648, EC 2.6.1.19). Catalysed by 4-aminobutyrate aminotransferase / (S)-3-amino-2-methylpropionate transaminase / 5-aminovalerate transaminase: gabT.
alpha-D-Glucose 6-phosphate <=> D-Glucose 1-phosphate. D-Glucose 1-phosphate <=> alpha-D-Glucose 6-phosphate (R00959, EC 5.4.2.2). Catalysed by phosphomannomutase / phosphoglucomutase: LGT41_0015380.
D-Glucose 1-phosphate <=> D-Glucose 6-phosphate (R08639, EC 5.4.2.2). Catalysed by phosphomannomutase / phosphoglucomutase: LGT41_0015380.
Ubiquinone + NADH + H+ => Ubiquinol + NAD+. Ubiquinone + NADH + H+ + 4 H+ <=> Ubiquinol + NAD+ + 4 H+ (R11945, EC 7.1.1.2). Catalysed by NADH-quinone oxidoreductase subunit E: nuoE (LGT41_0013215); NADH-quinone oxidoreductase subunit F: nuoF (LGT41_0013200); NADH-quinone oxidoreductase subunit G: nuoG (LGT41_0013195); NADH-quinone oxidoreductase subunit I: nuoI (LGT41_0013185); NADH-quinone oxidoreductase subunit K: nuoK (LGT41_0013175); NADH-quinone oxidoreductase subunit N: nuoN (LGT41_0013160); NAD(P)H-quinone oxidoreductase subunit 4L: nuoK (LGT41_0009205).
2-Oxoadipate <=> Glutaryl-CoA. 2-Oxoadipate + CoA + NAD+ <=> Glutaryl-CoA + CO2 + NADH + H+ (R01933, EC 1.2.1.-). Catalysed by dihydrolipoyl dehydrogenase: lpdA; 2-oxoglutarate dehydrogenase E2 component (dihydrolipoamide succinyltransferase): odhB.
Malonyl-[acyl-carrier protein] + Hexadecanoyl-[acp] <=> 3-Oxostearoyl-[acp]. Hexadecanoyl-[acp] + Malonyl-[acyl-carrier protein] <=> 3-Oxostearoyl-[acp] + Acyl-carrier protein + CO2 (R07762, EC 2.3.1.179, 2.3.1.41). Catalysed by 3-oxoacyl-[acyl-carrier-protein] synthase I: fabB; 3-oxoacyl-[acyl-carrier-protein] synthase II: fabF.
3-Oxostearoyl-[acp] <=> (3R)-3-Hydroxyoctadecanoyl-[acyl-carrier protein]. 3-Oxostearoyl-[acp] + NADPH + H+ <=> (3R)-3-Hydroxyoctadecanoyl-[acyl-carrier protein] + NADP+ (R07763, EC 1.1.1.100). Catalysed by 3-oxoacyl-[acyl-carrier protein] reductase: fabG.
(3R)-3-Hydroxyoctadecanoyl-[acyl-carrier protein] <=> (2E)-Octadecenoyl-[acp]. (3R)-3-Hydroxyoctadecanoyl-[acyl-carrier protein] <=> (2E)-Octadecenoyl-[acp] + H2O (R07764, EC 2.3.1.-, 4.2.1.-). Catalysed by 3-hydroxyacyl-[acyl-carrier-protein] dehydratase: fabZ.
(2E)-Octadecenoyl-[acp] <=> Octadecanoyl-[acyl-carrier protein]. (2E)-Octadecenoyl-[acp] + NADH + H+ <=> Octadecanoyl-[acyl-carrier protein] + NAD+ (R07765, EC 1.3.1.9). Catalysed by enoyl-[acyl-carrier protein] reductase I: fabI.
Retinol <=> Retinal. Retinol + NAD+ <=> Retinal + NADH + H+ (R02124, EC 1.1.1.1). Catalysed by S-(hydroxymethyl)glutathione dehydrogenase / alcohol dehydrogenase: LGT41_0005950.
CoA <=> Acyl-carrier protein. CoA + Apo-[acyl-carrier protein] <=> Adenosine 3',5'-bisphosphate + Acyl-carrier protein (R01625, EC 2.7.8.7). Catalysed by holo-[acyl-carrier protein] synthase: acpS (LGT41_0000525).
Pantetheine 4'-phosphate <=> Dephospho-CoA. Dephospho-CoA + H2O <=> Pantetheine 4'-phosphate + AMP (R03036, EC 3.6.1.9). Catalysed by nucleoside triphosphate diphosphatase: mazG (LGT41_0013460).
(S)-3-Hydroxybutanoyl-CoA <=> (R)-3-Hydroxybutanoyl-CoA (R03276, EC 5.1.2.3). Catalysed by 3-hydroxyacyl-CoA dehydrogenase / enoyl-CoA hydratase / 3-hydroxybutyryl-CoA epimerase: LGT41_0008610.
(R)-3-Hydroxybutanoyl-CoA <=> Poly-beta-hydroxybutyrate. n (R)-3-Hydroxybutanoyl-CoA <=> Poly-beta-hydroxybutyrate + n CoA (R04254, EC 2.3.1.304). Catalysed by poly[(R)-3-hydroxyalkanoate] polymerase subunit PhaC: LGT41_0000700.
Poly-beta-hydroxybutyrate <=> (R)-3-((R)-3-Hydroxybutanoyloxy)butanoate. Poly-beta-hydroxybutyrate + H2O <=> Poly[(R)-3-hydroxybutanoate]x + (R)-3-((R)-3-Hydroxybutanoyloxy)butanoate (R05118, EC 3.1.1.75). Catalysed by poly(3-hydroxybutyrate) depolymerase: phaZ (LGT41_0002585).
3-Oxopropanoate <=> beta-Alanine. beta-Alanine + 2-Oxoglutarate <=> 3-Oxopropanoate + L-Glutamate (R00908, EC 2.6.1.19). Catalysed by 4-aminobutyrate aminotransferase / (S)-3-amino-2-methylpropionate transaminase / 5-aminovalerate transaminase: gabT.
Methylmalonate <=> (R)-Methylmalonyl-CoA. Methylmalonate + CoA + ATP <=> (R)-Methylmalonyl-CoA + AMP + Diphosphate (R03383, EC 6.2.1.-). Catalysed by malonyl-CoA/methylmalonyl-CoA synthetase: LGT41_0009895.
L-Glutamate <=> L-Glutamine. L-Glutamine + H2O <=> L-Glutamate + Ammonia (R00256, EC 3.5.1.2, 6.3.5.5). Catalysed by carbamoyl-phosphate synthase large subunit: carB; carbamoyl-phosphate synthase small subunit: carA; phosphoribosylformylglycinamidine synthase subunit PurQ / glutaminase: purQ.
L-Glutamate <=> D-Glutamate (R00260, EC 5.1.1.3). Catalysed by glutamate racemase: LGT41_0012030.
2-Oxoglutarate <=> L-Glutamate. 2 L-Glutamate + NADP+ <=> L-Glutamine + 2-Oxoglutarate + NADPH + H+ (R00114, EC 1.4.1.13). Catalysed by glutamate synthase (NADPH) large chain: gltB.
L-Glutamate <=> (S)-1-Pyrroline-5-carboxylate. (S)-1-Pyrroline-5-carboxylate + NAD+ + 2 H2O <=> L-Glutamate + NADH + H+ (R00707, EC 1.2.1.88). Catalysed by RHH-type transcriptional regulator, proline utilization regulon repressor / proline dehydrogenase / delta 1-pyrroline-5-carboxylate dehydrogenase: putA.
Glyoxylate <=> Glycolate. Glycolate + NADP+ <=> Glyoxylate + NADPH + H+ (R00465, EC 1.1.1.79). Catalysed by glyoxylate/hydroxypyruvate reductase: LGT41_0015355.
L-erythro-4-Hydroxyglutamate <=> L-1-Pyrroline-3-hydroxy-5-carboxylate. L-1-Pyrroline-3-hydroxy-5-carboxylate + NAD+ + 2 H2O <=> L-erythro-4-Hydroxyglutamate + NADH + H+ (R04444, EC 1.2.1.88). Catalysed by RHH-type transcriptional regulator, proline utilization regulon repressor / proline dehydrogenase / delta 1-pyrroline-5-carboxylate dehydrogenase: putA.
L-erythro-4-Hydroxyglutamate <=> L-1-Pyrroline-3-hydroxy-5-carboxylate. L-1-Pyrroline-3-hydroxy-5-carboxylate + NADP+ + 2 H2O <=> L-erythro-4-Hydroxyglutamate + NADPH + H+ (R04445, EC 1.2.1.88). Catalysed by RHH-type transcriptional regulator, proline utilization regulon repressor / proline dehydrogenase / delta 1-pyrroline-5-carboxylate dehydrogenase: putA.
L-erythro-4-Hydroxyglutamate <=> L-4-Hydroxyglutamate semialdehyde. L-erythro-4-Hydroxyglutamate + NADH + H+ <=> L-4-Hydroxyglutamate semialdehyde + NAD+ + H2O (R05051, EC 1.2.1.88). Catalysed by RHH-type transcriptional regulator, proline utilization regulon repressor / proline dehydrogenase / delta 1-pyrroline-5-carboxylate dehydrogenase: putA.
Glyoxylate <=> Glycolate. Glycolate + Acceptor <=> Glyoxylate + Reduced acceptor (R00476, EC 1.1.99.14). Catalysed by glycolate dehydrogenase FAD-linked subunit: LGT41_0001890; glycolate dehydrogenase FAD-binding subunit: LGT41_0001895; glycolate dehydrogenase iron-sulfur subunit: glcF.
L-Serine + Glyoxylate <=> Glycine + Hydroxypyruvate. L-Serine + Pyruvate <=> Hydroxypyruvate + L-Alanine (R00585, EC 2.6.1.51). Catalysed by alanine-glyoxylate transaminase / serine-glyoxylate transaminase / serine-pyruvate transaminase: LGT41_0008450, LGT41_0011735.
Glycine <=> L-2-Amino-3-oxobutanoic acid. Acetyl-CoA + Glycine <=> CoA + L-2-Amino-3-oxobutanoic acid (R00371, EC 2.3.1.29). Catalysed by glycine C-acetyltransferase: LGT41_0008185.
L-Threonine <=> L-2-Amino-3-oxobutanoic acid. L-Threonine + NAD+ <=> L-2-Amino-3-oxobutanoic acid + NADH + H+ (R01465, EC 1.1.1.103). Catalysed by threonine 3-dehydrogenase: tdh (LGT41_0008180).
Ammonia <=> Carbamoyl phosphate. ATP + Ammonia + HCO3- <=> ADP + Carbamoyl phosphate + H2O (R00150, EC 2.7.2.2). Catalysed by carbamate kinase: arcC (LGT41_0009090).
Pyruvate <=> (S)-Lactate. (S)-Lactate + 2 Ferricytochrome c <=> Pyruvate + 2 Ferrocytochrome c + 2 H+ (R00196, EC 1.1.2.3). Catalysed by L-lactate dehydrogenase (cytochrome): LGT41_0006740.
Acetate <=> Acetyl adenylate. ATP + Acetate <=> Diphosphate + Acetyl adenylate (R00316, EC 6.2.1.1). Catalysed by acetyl-CoA synthetase: acs, LGT41_0014530.
Acetyl adenylate <=> Acetyl-CoA. Acetyl adenylate + CoA <=> AMP + Acetyl-CoA (R00236, EC 6.2.1.1). Catalysed by acetyl-CoA synthetase: acs, LGT41_0014530.
Acetaldehyde <=> Acetate. Acetaldehyde + NAD+ + H2O <=> Acetate + NADH + H+ (R00710, EC 1.2.1.3). Catalysed by aldehyde dehydrogenase (NAD+): LGT41_0007285, LGT41_0008305, LGT41_0008325, LGT41_0014315.
Phosphonoacetaldehyde <=> Phosphonoacetate. Phosphonoacetaldehyde + NAD+ + H2O <=> Phosphonoacetate + NADH + H+ (R04251, EC 1.2.1.-). Catalysed by phosphonoacetaldehyde dehydrogenase: phnY (LGT41_0011245).
Phosphonoacetate <=> Acetate. Phosphonoacetate + H2O <=> Acetate + Orthophosphate (R00318, EC 3.11.1.2). Catalysed by phosphonoacetate hydrolase: phnA (LGT41_0011240).
alpha-D-Ribose 1,2-cyclic phosphate 5-phosphate <=> D-Ribose 1,5-bisphosphate. alpha-D-Ribose 1,2-cyclic phosphate 5-phosphate + H2O <=> D-Ribose 1,5-bisphosphate (R10205, EC 3.1.4.55). Catalysed by phosphoribosyl 1,2-cyclic phosphate phosphodiesterase: LGT41_0010120.
Pyruvate <=> (R)-Lactate. (R)-Lactate + 2 Ferricytochrome c <=> Pyruvate + 2 Ferrocytochrome c + 2 H+ (R00197, EC 1.1.2.4). Catalysed by D-lactate dehydrogenase (cytochrome): LGT41_0008900.
Pyruvate <=> Acetyl-CoA. Pyruvate + CoA + NAD+ <=> Acetyl-CoA + CO2 + NADH + H+ (R00209, EC 1.2.1.104). Catalysed by pyruvate dehydrogenase E1 component subunit alpha: pdhA (LGT41_0014065); pyruvate dehydrogenase E1 component subunit beta: LGT41_0014070; dihydrolipoyl dehydrogenase: lpdA; pyruvate dehydrogenase E2 component (dihydrolipoyllysine-residue acetyltransferase): LGT41_0014075.
Pyruvate <=> L-Cysteine. L-Cysteine + H2O <=> Hydrogen sulfide + Pyruvate + Ammonia (R00782, EC 4.4.1.13). Catalysed by cysteine-S-conjugate beta-lyase: LGT41_0000595.
L-Cystine <=> Thiocysteine. L-Cystine + H2O <=> Pyruvate + Ammonia + Thiocysteine (R02408, EC 4.4.1.13). Catalysed by cysteine-S-conjugate beta-lyase: LGT41_0000595.
Pyruvate <=> Mercaptopyruvate. Mercaptopyruvate + Thioredoxin <=> Hydrogen sulfide + Pyruvate + Thioredoxin disulfide (R03105, EC 2.8.1.2). Catalysed by thiosulfate/3-mercaptopyruvate sulfurtransferase: sseA (LGT41_0006495).
Sulfoacetaldehyde <=> Acetyl phosphate. Sulfoacetaldehyde + Orthophosphate <=> Acetyl phosphate + Sulfite (R05651, EC 2.3.3.15). Catalysed by sulfoacetaldehyde acetyltransferase: xsc (LGT41_0007710).
Phosphoenolpyruvate <=> Pyruvate. Nucleoside triphosphate + Pyruvate <=> NDP + Phosphoenolpyruvate (R02320, EC 2.7.1.40). Catalysed by pyruvate kinase: pyk.
Glyoxylate <=> Glycolate. Glycolate + NAD+ <=> Glyoxylate + NADH + H+ (R00717, EC 1.1.1.26). Catalysed by glyoxylate reductase: LGT41_0004835, LGT41_0005280.
2-Oxoglutarate <=> Succinyl-CoA. 2-Oxoglutarate + CoA + NAD+ <=> Succinyl-CoA + CO2 + NADH + H+ (R08549, EC 1.2.1.105). Catalysed by 2-oxoglutarate dehydrogenase E1 component: LGT41_0002560; dihydrolipoyl dehydrogenase: lpdA; 2-oxoglutarate dehydrogenase E2 component (dihydrolipoamide succinyltransferase): odhB.
D-Glutamate <=> D-Glutamine. D-Glutamine + H2O <=> D-Glutamate + Ammonia (R01579, EC 3.5.1.2). Catalysed by phosphoribosylformylglycinamidine synthase subunit PurQ / glutaminase: purQ.
2-Hydroxy-6-oxoocta-2,4,7-trienoate <=> 3-Vinylcatechol. 3-Vinylcatechol + Oxygen <=> 2-Hydroxy-6-oxoocta-2,4,7-trienoate (R05404, EC 1.13.11.2). Catalysed by catechol 2,3-dioxygenase: LGT41_0000240.
2-Methylpropanoyl-CoA <=> 2-Methylprop-2-enoyl-CoA. 2-Methylpropanoyl-CoA + Acceptor <=> 2-Methylprop-2-enoyl-CoA + Reduced acceptor (R02661, EC 1.3.8.7). Catalysed by acyl-CoA dehydrogenase: LGT41_0011650.
2-Methylprop-2-enoyl-CoA <=> (S)-3-Hydroxyisobutyryl-CoA. 2-Methylprop-2-enoyl-CoA + H2O <=> (S)-3-Hydroxyisobutyryl-CoA (R04224, EC 4.2.1.17). Catalysed by 3-hydroxyacyl-CoA dehydrogenase / enoyl-CoA hydratase / 3-hydroxybutyryl-CoA epimerase: LGT41_0008610.
(S)-Methylmalonate semialdehyde <=> Propanoyl-CoA. (S)-Methylmalonate semialdehyde + CoA + NAD+ <=> Propanoyl-CoA + CO2 + NADH + H+ (R00935, EC 1.2.1.27). Catalysed by malonate-semialdehyde dehydrogenase (acetylating) / methylmalonate-semialdehyde dehydrogenase: LGT41_0012185.
(S)-Methylmalonate semialdehyde <=> Methylmalonate. (S)-Methylmalonate semialdehyde + NAD+ + H2O <=> Methylmalonate + NADH + H+ (R03869, EC 1.2.1.3). Catalysed by aldehyde dehydrogenase (NAD+): LGT41_0007285, LGT41_0008305, LGT41_0008325, LGT41_0014315.
(S)-Methylmalonate semialdehyde <=> L-3-Aminoisobutanoate. L-3-Aminoisobutanoate + 2-Oxoglutarate <=> (S)-Methylmalonate semialdehyde + L-Glutamate (R04188, EC 2.6.1.22). Catalysed by 4-aminobutyrate aminotransferase / (S)-3-amino-2-methylpropionate transaminase / 5-aminovalerate transaminase: gabT.
Phenylpyruvate <=> 2-Hydroxyphenylacetate. Phenylpyruvate + Oxygen <=> 2-Hydroxyphenylacetate + CO2 (R01372, EC 1.13.11.27). Catalysed by 4-hydroxyphenylpyruvate dioxygenase: hppD.
3-Fumarylpyruvate <=> Fumarate + Pyruvate. 3-Fumarylpyruvate + H2O <=> Fumarate + Pyruvate (R01085, EC 3.7.1.20). Catalysed by fumarylpyruvate hydrolase: LGT41_0010810.
Itaconate <=> Itaconyl-CoA. ATP + Itaconate + CoA <=> ADP + Orthophosphate + Itaconyl-CoA (R02404, EC 6.2.1.5). Catalysed by succinyl-CoA synthetase alpha subunit: sucD; succinyl-CoA synthetase beta subunit: sucC.
2-Deoxy-5-keto-D-gluconic acid 6-phosphate <=> 2-Deoxy-5-keto-D-gluconic acid. 2-Deoxy-5-keto-D-gluconic acid + ATP <=> 2-Deoxy-5-keto-D-gluconic acid 6-phosphate + ADP (R05661, EC 2.7.1.92). Catalysed by 5-dehydro-2-deoxygluconokinase: iolC (LGT41_0015425).
GTP <=> GMP. GTP + H2O <=> GMP + Diphosphate (R00426, EC 3.6.1.9). Catalysed by nucleoside triphosphate diphosphatase: mazG.
GDP <=> GTP. GTP + Pyruvate <=> GDP + Phosphoenolpyruvate (R00430, EC 2.7.1.40). Catalysed by pyruvate kinase: pyk.
Guanine <=> GMP. GMP + Diphosphate <=> Guanine + 5-Phospho-alpha-D-ribose 1-diphosphate (R01229, EC 2.4.2.22, 2.4.2.8). Catalysed by hypoxanthine phosphoribosyltransferase: hpt (LGT41_0012720); xanthine phosphoribosyltransferase: gpt (LGT41_0013440).
Xanthine <=> Xanthosine 5'-phosphate. Xanthosine 5'-phosphate + Diphosphate <=> Xanthine + 5-Phospho-alpha-D-ribose 1-diphosphate (R02142, EC 2.4.2.22, 2.4.2.8). Catalysed by hypoxanthine phosphoribosyltransferase: hpt; xanthine phosphoribosyltransferase: gpt.
Xanthosine 5'-phosphate <=> Xanthosine. Xanthosine 5'-phosphate + H2O <=> Xanthosine + Orthophosphate (R02719, EC 3.1.3.5). Catalysed by 5'/3'-nucleotidase: surE; 5'-nucleotidase / UDP-sugar diphosphatase: LGT41_0008675.
Xanthosine <=> Xanthine. Xanthosine + Orthophosphate <=> Xanthine + alpha-D-Ribose 1-phosphate (R02297, EC 2.4.2.1). Catalysed by purine-nucleoside phosphorylase: deoD.
dGTP <=> dGMP. dGTP + H2O <=> dGMP + Diphosphate (R01855, EC 3.6.1.-). Catalysed by XTP/dITP diphosphohydrolase: rdgB (LGT41_0004000).
Deoxyguanosine <=> dGMP. dGMP + H2O <=> Deoxyguanosine + Orthophosphate (R01968, EC 3.1.3.5, 3.1.3.89). Catalysed by 5'/3'-nucleotidase: surE; 5'-nucleotidase: LGT41_0004205; 5'-nucleotidase / UDP-sugar diphosphatase: LGT41_0008675.
Deoxyguanosine <=> Guanine. Deoxyguanosine + Orthophosphate <=> Guanine + 2-Deoxy-D-ribose 1-phosphate (R01969, EC 2.4.2.1). Catalysed by purine-nucleoside phosphorylase: deoD.
Tetrahydrofolate <=> 10-Formyltetrahydrofolate. L-Methionyl-tRNA + 10-Formyltetrahydrofolate <=> Tetrahydrofolate + N-Formylmethionyl-tRNA (R03940, EC 2.1.2.9). Catalysed by methionyl-tRNA formyltransferase: fmt (LGT41_0000580).
Tetrahydrofolate <=> 5,10-Methenyltetrahydrofolate. 5'-Phosphoribosylglycinamide + 5,10-Methenyltetrahydrofolate + H2O <=> 5'-Phosphoribosyl-N-formylglycinamide + Tetrahydrofolate (R04326, EC 2.1.2.2). Catalysed by phosphoribosylglycinamide formyltransferase 1: purN.
Thiosulfate <=> Sulfite. Thiosulfate + Cyanide ion <=> Sulfite + Thiocyanate (R01931, EC 2.8.1.1). Catalysed by thiosulfate/3-mercaptopyruvate sulfurtransferase: sseA.
Adenosine <=> Adenine. Adenosine + Orthophosphate <=> Adenine + alpha-D-Ribose 1-phosphate (R01561, EC 2.4.2.1). Catalysed by purine-nucleoside phosphorylase: deoD; purine-nucleoside/S-methyl-5'-thioadenosine phosphorylase / adenosine deaminase: pgeF.
ATP <=> AMP. ATP + H2O <=> AMP + Diphosphate (R00087, EC 3.6.1.9). Catalysed by nucleoside triphosphate diphosphatase: mazG.
dATP <=> dADP. dATP + Pyruvate <=> dADP + Phosphoenolpyruvate (R01138, EC 2.7.1.40). Catalysed by pyruvate kinase: pyk.
dAMP <=> Deoxyadenosine. dAMP + H2O <=> Deoxyadenosine + Orthophosphate (R02088, EC 3.1.3.5, 3.1.3.89). Catalysed by 5'/3'-nucleotidase: surE; 5'-nucleotidase: LGT41_0004205; 5'-nucleotidase / UDP-sugar diphosphatase: LGT41_0008675.
Deoxyadenosine <=> Deoxyinosine. Deoxyadenosine + H2O <=> Deoxyinosine + Ammonia (R02556, EC 3.5.4.4). Catalysed by adenosine deaminase: LGT41_0013610.
Deoxyadenosine <=> Adenine. Deoxyadenosine + Orthophosphate <=> Adenine + 2-Deoxy-D-ribose 1-phosphate (R02557, EC 2.4.2.1). Catalysed by purine-nucleoside phosphorylase: deoD.
Cob(I)yrinate a,c diamide <=> Adenosyl cobyrinate a,c diamide. Cob(I)yrinate a,c diamide + ATP <=> Adenosyl cobyrinate a,c diamide + Triphosphate (R05220, EC 2.5.1.17). Catalysed by cob(I)alamin adenosyltransferase: cobO.
Hypoxanthine <=> Adenine. Adenine + H2O <=> Hypoxanthine + Ammonia (R01244, EC 3.5.4.2). Catalysed by adenine deaminase: ade (LGT41_0003560).
Hypoxanthine <=> Deoxyinosine. Deoxyinosine + Orthophosphate <=> Hypoxanthine + 2-Deoxy-D-ribose 1-phosphate (R02748, EC 2.4.2.1). Catalysed by purine-nucleoside phosphorylase: deoD.
IMP <=> Hypoxanthine. IMP + Diphosphate <=> Hypoxanthine + 5-Phospho-alpha-D-ribose 1-diphosphate (R01132, EC 2.4.2.8). Catalysed by hypoxanthine phosphoribosyltransferase: hpt.
Dimethylallyl diphosphate <=> tRNA containing 6-isopentenyladenosine. Dimethylallyl diphosphate + tRNA adenine <=> Diphosphate + tRNA containing 6-isopentenyladenosine (R01122, EC 2.5.1.75). Catalysed by tRNA dimethylallyltransferase: miaA (LGT41_0012625).
alpha-D-Glucose <=> D-Fructose (R00878, EC 5.3.1.5). Catalysed by xylose isomerase: xylA (LGT41_0007360).
D-Fructose 1-phosphate <=> Glycerone phosphate. D-Fructose 1-phosphate <=> Glycerone phosphate + D-Glyceraldehyde (R02568, EC 4.1.2.13). Catalysed by fructose-bisphosphate aldolase, class I: LGT41_0014055.
D-Mannose <=> D-Mannose 6-phosphate. Protein N(pi)-phospho-L-histidine + D-Mannose <=> Protein histidine + D-Mannose 6-phosphate (R02630, EC 2.7.1.191). Catalysed by mannose PTS system EIIA component: LGT41_0000460.
alpha-D-Glucose <=> beta-D-Glucose (R01602, EC 5.1.3.3). Catalysed by aldose 1-epimerase: LGT41_0005670.
CTP <=> CMP. CTP + H2O <=> CMP + Diphosphate (R00515, EC 3.6.1.9, 3.6.1.-). Catalysed by nucleoside triphosphate diphosphatase: mazG; nucleoside triphosphate pyrophosphatase: LGT41_0004065, LGT41_0014425.
CMP <=> Cytidine. CMP + H2O <=> Cytidine + Orthophosphate (R00511, EC 3.1.3.5). Catalysed by 5'/3'-nucleotidase: surE; 5'-nucleotidase / UDP-sugar diphosphatase: LGT41_0008675.
Cytidine <=> Uridine. Cytidine + H2O <=> Uridine + Ammonia (R01878, EC 3.5.4.5). Catalysed by cytidine deaminase: cdd (LGT41_0013625).
Uracil <=> Pseudouridine 5'-phosphate. Uracil + D-Ribose 5-phosphate <=> Pseudouridine 5'-phosphate + H2O (R01055, EC 4.2.1.70). Catalysed by pseudouridylate synthase: LGT41_0013090.
CDP <=> CMP. ATP + CMP <=> ADP + CDP (R00512, EC 2.7.4.25). Catalysed by CMP/dCMP kinase: cmk (LGT41_0006670).
dCTP <=> dUTP. dCTP + H2O <=> dUTP + Ammonia (R02325, EC 3.5.4.13). Catalysed by dCTP deaminase: LGT41_0009465.
dUDP <=> dUMP. ATP + dUMP <=> ADP + dUDP (R02098, EC 2.7.4.9). Catalysed by dTMP kinase: tmk.
L-Serine <=> 5,10-Methylenetetrahydromethanopterin. L-Serine + 5,6,7,8-Tetrahydromethanopterin <=> 5,10-Methylenetetrahydromethanopterin + Glycine + H2O (R09099, EC 2.1.2.1). Catalysed by glycine hydroxymethyltransferase: LGT41_0002010, LGT41_0014845.
Chitobiose <=> N-Acetyl-D-glucosamine. Chitobiose + H2O <=> 2 N-Acetyl-D-glucosamine (R00022, EC 3.2.1.52). Catalysed by beta-N-acetylhexosaminidase: LGT41_0009450.
Uroporphyrinogen I <=> Coproporphyrinogen I. Uroporphyrinogen I <=> Coproporphyrinogen I + 4 CO2 (R04972, EC 4.1.1.37). Catalysed by uroporphyrinogen decarboxylase: hemE.
Heme <=> Heme O. Heme + H2O + trans,trans-Farnesyl diphosphate <=> Heme O + Diphosphate (R07411, EC 2.5.1.141). Catalysed by heme o synthase: cyoE (LGT41_0006370).
Hydroxyproline <=> L-1-Pyrroline-3-hydroxy-5-carboxylate. Hydroxyproline + NAD+ <=> L-1-Pyrroline-3-hydroxy-5-carboxylate + NADH + H+ (R03291, EC 1.5.1.2). Catalysed by pyrroline-5-carboxylate reductase: proC.
Hydroxyproline <=> L-1-Pyrroline-3-hydroxy-5-carboxylate. Hydroxyproline + NADP+ <=> L-1-Pyrroline-3-hydroxy-5-carboxylate + NADPH + H+ (R03293, EC 1.5.1.2). Catalysed by pyrroline-5-carboxylate reductase: proC.
alpha-D-Ribose 1-phosphate <=> D-Ribose 5-phosphate (R01057, EC 5.4.2.2). Catalysed by phosphomannomutase / phosphoglucomutase: LGT41_0015380.
UMP <=> UTP. UTP + H2O <=> UMP + Diphosphate (R00662, EC 3.6.1.9, 3.6.1.-). Catalysed by nucleoside triphosphate diphosphatase: mazG; nucleoside triphosphate pyrophosphatase: LGT41_0004065, LGT41_0014425.
UMP <=> Uridine. UMP + H2O <=> Uridine + Orthophosphate (R00963, EC 3.1.3.5). Catalysed by 5'/3'-nucleotidase: surE; 5'-nucleotidase / UDP-sugar diphosphatase: LGT41_0008675.
UMP <=> Uracil. UMP + Diphosphate <=> Uracil + 5-Phospho-alpha-D-ribose 1-diphosphate (R00966, EC 2.4.2.9). Catalysed by uracil phosphoribosyltransferase: upp (LGT41_0013605).
Thiamin diphosphate <=> Thiamin monophosphate. Thiamin diphosphate + H2O <=> Thiamin monophosphate + Orthophosphate (R00615, EC 3.6.1.-). Catalysed by ribosome biogenesis GTPase / thiamine phosphate phosphatase: rsgA.
2-Polyprenyl-6-methoxyphenol <=> 2-Polyprenyl-6-methoxy-1,4-benzoquinone. 2-Polyprenyl-6-methoxyphenol + Oxygen <=> 2-Polyprenyl-6-methoxy-1,4-benzoquinone + H2O (R08773, EC 1.14.13.-). Catalysed by 2-octaprenyl-6-methoxyphenol hydroxylase: LGT41_0004520.
2-Polyprenyl-6-methoxy-1,4-benzoquinone <=> 2-Polyprenyl-3-methyl-6-methoxy-1,4-benzoquinone. 2-Polyprenyl-6-methoxy-1,4-benzoquinone + S-Adenosyl-L-methionine <=> 2-Polyprenyl-3-methyl-6-methoxy-1,4-benzoquinone + S-Adenosyl-L-homocysteine (R08774). Catalysed by demethylmenaquinone methyltransferase / 2-methoxy-6-polyprenyl-1,4-benzoquinol methylase: ubiE.
meso-2,6-Diaminoheptanedioate <=> UDP-N-acetylmuramoyl-L-alanyl-gamma-D-glutamyl-meso-2,6-diaminopimelate. ATP + UDP-N-acetylmuramoyl-L-alanyl-D-glutamate + meso-2,6-Diaminoheptanedioate <=> ADP + Orthophosphate + UDP-N-acetylmuramoyl-L-alanyl-gamma-D-glutamyl-meso-2,6-diaminopimelate (R02788, EC 6.3.2.13). Catalysed by UDP-N-acetylmuramoyl-L-alanyl-D-glutamate--2,6-diaminopimelate ligase: LGT41_0008805.
UDP-N-acetylmuramoyl-L-alanyl-gamma-D-glutamyl-meso-2,6-diaminopimelate <=> UDP-N-acetylmuramoyl-L-alanyl-D-glutamyl-6-carboxy-L-lysyl-D-alanyl-D-alanine. ATP + UDP-N-acetylmuramoyl-L-alanyl-gamma-D-glutamyl-meso-2,6-diaminopimelate + D-Alanyl-D-alanine <=> ADP + Orthophosphate + UDP-N-acetylmuramoyl-L-alanyl-D-glutamyl-6-carboxy-L-lysyl-D-alanyl-D-alanine (R04617, EC 6.3.2.10). Catalysed by UDP-N-acetylmuramoyl-tripeptide--D-alanyl-D-alanine ligase: murF (LGT41_0008810).
UDP-N-acetylmuramoyl-L-alanyl-D-glutamyl-6-carboxy-L-lysyl-D-alanyl-D-alanine <=> Undecaprenyl-diphospho-N-acetylmuramoyl-L-alanyl-D-glutamyl-meso-2,6-diaminopimeloyl-D-alanyl-D-alanine. UDP-N-acetylmuramoyl-L-alanyl-D-glutamyl-6-carboxy-L-lysyl-D-alanyl-D-alanine + di-trans,poly-cis-Undecaprenyl phosphate <=> UMP + Undecaprenyl-diphospho-N-acetylmuramoyl-L-alanyl-D-glutamyl-meso-2,6-diaminopimeloyl-D-alanyl-D-alanine (R05630, EC 2.7.8.13). Catalysed by phospho-N-acetylmuramoyl-pentapeptide-transferase: mraY (LGT41_0008815).
UDP-glucose <=> D-Glucose 1-phosphate. UDP-glucose + H2O <=> UMP + D-Glucose 1-phosphate (R00287, EC 3.6.1.9). Catalysed by nucleoside triphosphate diphosphatase: mazG.
Sucrose <=> D-Glucose + D-Fructose. Sucrose + H2O <=> D-Fructose + D-Glucose (R00801, EC 3.2.1.20). Catalysed by alpha-glucosidase: LGT41_0015495.
D-Glucuronolactone <=> D-Glucarate. D-Glucuronolactone + NAD+ + 2 H2O <=> D-Glucarate + NADH + H+ (R02957, EC 1.2.1.3). Catalysed by aldehyde dehydrogenase (NAD+): LGT41_0007285, LGT41_0008305, LGT41_0008325, LGT41_0014315.
O-Succinyl-L-homoserine <=> L-Homocysteine. O-Succinyl-L-homoserine + Hydrogen sulfide <=> L-Homocysteine + Succinate (R01288, EC 2.5.1.-). Catalysed by O-succinylhomoserine sulfhydrylase: metZ (LGT41_0009530).
Indole-3-acetaldehyde <=> Indole-3-acetate. Indole-3-acetaldehyde + NAD+ + H2O <=> Indole-3-acetate + NADH + H+ (R02678, EC 1.2.1.3). Catalysed by aldehyde dehydrogenase (NAD+): LGT41_0007285, LGT41_0008305, LGT41_0008325, LGT41_0014315.
L-Formylkynurenine <=> Formylanthranilate. L-Formylkynurenine + H2O <=> Formylanthranilate + L-Alanine (R03936, EC 3.7.1.3). Catalysed by kynureninase: kynU.
Anthranilate <=> L-Kynurenine. L-Kynurenine + H2O <=> Anthranilate + L-Alanine (R00987, EC 3.7.1.3). Catalysed by kynureninase: kynU.
3-Hydroxyanthranilate <=> Cinnavalininate. 2 3-Hydroxyanthranilate + 4 Oxygen <=> Cinnavalininate + 2 Superoxide + 2 Hydrogen peroxide + 2 H+ (R02670, EC 1.11.1.6). Catalysed by catalase: LGT41_0012740.
Nicotinate D-ribonucleotide <=> Deamino-NAD+. Deamino-NAD+ + H2O <=> AMP + Nicotinate D-ribonucleotide (R03004, EC 3.6.1.22, 3.6.1.9). Catalysed by NAD+ diphosphatase: nudC (LGT41_0015070); nucleoside triphosphate diphosphatase: mazG.
Nicotinate D-ribonucleotide <=> Nicotinate D-ribonucleoside. Nicotinate D-ribonucleotide + H2O <=> Nicotinate D-ribonucleoside + Orthophosphate (R03346, EC 3.1.3.5). Catalysed by 5'/3'-nucleotidase: surE; 5'-nucleotidase / UDP-sugar diphosphatase: LGT41_0008675.
Nicotinate D-ribonucleoside <=> Nicotinate. Nicotinate D-ribonucleoside + Orthophosphate <=> Nicotinate + alpha-D-Ribose 1-phosphate + H+ (R02295, EC 2.4.2.1). Catalysed by purine-nucleoside phosphorylase: deoD.
dGDP <=> dGTP. dGTP + Pyruvate <=> dGDP + Phosphoenolpyruvate (R01858, EC 2.7.1.40). Catalysed by pyruvate kinase: pyk.
dGDP <=> dGMP. ATP + dGMP <=> ADP + dGDP (R02090, EC 2.7.4.8). Catalysed by guanylate kinase: gmk.
dCDP <=> dCMP. ATP + dCMP <=> ADP + dCDP (R01665, EC 2.7.4.25). Catalysed by CMP/dCMP kinase: cmk.
L-Alanine <=> Pyruvate. L-Alanine + NAD+ + H2O <=> Pyruvate + Ammonia + NADH + H+ (R00396, EC 1.4.1.1). Catalysed by alanine dehydrogenase: ald (LGT41_0000825).
L-Alanine <=> D-Alanine (R00401, EC 5.1.1.1). Catalysed by alanine racemase: alr (LGT41_0014240).
2,3-Dihydroxytoluene <=> 2-Hydroxy-6-keto-2,4-heptadienoate. 2,3-Dihydroxytoluene + Oxygen <=> 2-Hydroxy-6-keto-2,4-heptadienoate (R04089, EC 1.13.11.2). Catalysed by catechol 2,3-dioxygenase: LGT41_0000240.
Formate <=> CO2. Formate + NAD+ <=> H+ + CO2 + NADH (R00519, EC 1.17.1.9). Catalysed by formate dehydrogenase major subunit: fdhF (LGT41_0000345); formate dehydrogenase beta subunit: LGT41_0009625.
Indole <=> L-Tryptophan. L-Serine + Indole <=> L-Tryptophan + H2O (R00674, EC 4.2.1.20). Catalysed by tryptophan synthase alpha chain: trpA; tryptophan synthase beta chain: trpB.

This pathway is Metabolic pathways - Abyssibius alkaniclasticus.
KEGG pathway aalk01100
